One subsystem of halo_metacycmodel_60 (Halo-GEM), a genome-scale metabolic model of an organism that the file does not name: 5 reactions and 5 genes.

1. chorismate lyase, EC 4.1.3.40
   chorismate -> 4-Hydroxybenzoate + pyruvate  (system)
   Genes: g1847

2. 2-methoxy-6-(all-trans-octaprenyl)phenol 4-hydroxylase;2-octaprenyl-6-methoxyphenol hydroxylase
   2-methoxy-6-(all-trans-octaprenyl)phenol + NADPH + oxygen + H+ -> NADP+ + 2-methoxy-6-all trans-octaprenyl-1,4-benzoquinol + H2O  (system)
   Genes: g1955

3. 2-octaprenyl-6-methoxy-1,4-benzoquinone methylase, EC 2.1.1.201
   2-methoxy-6-all trans-octaprenyl-1,4-benzoquinol + S-Adenosyl-L-methionine -> S-adenosyl-L-homocysteine + 6-methoxy-3-methyl-2-all-trans-octaprenyl-1,4-benzoquinol + H+  (system)
   Genes: g1193

4. 2-octaprenyl-3-methyl-6-methoxy-1,4-benzoquinol hydroxylase;5-demethoxyubiquinol-8 5-hydroxylase, EC 1.14.99.60
   A(H2) + 6-methoxy-3-methyl-2-all-trans-octaprenyl-1,4-benzoquinol + oxygen -> an oxidized electron carrier + 3-demethylubiquinol-8 + H2O  (system)
   Genes: g2662

5. 3-demethylubiquinone-8 3-O-methyltransferase, EC 2.1.1.64
   3-demethylubiquinol-8 + S-Adenosyl-L-methionine -> S-adenosyl-L-homocysteine + ubiquinol-8 + H+  (system)
   Genes: g3884

Genes: g3884, g1847, g1193, g1955, g2662

Subsystem: ubiquinol-8 biosynthesis (eukaryotic)